A KEGG organism pathway
Organism: Tropheryma whipplei Twist (Prokaryotes > Bacteria > Actinomycetota > Tropheryma)
Projected from a reference pathway through KEGG orthologs, so not all of it need apply to this organism.

Reaction sequence 1
1. D-Fructose 6-phosphate => D-Glucosamine 6-phosphate. L-Glutamine + D-Fructose 6-phosphate <=> L-Glutamate + D-Glucosamine 6-phosphate (R00768, EC 2.6.1.16). Catalysed by glutamine---fructose-6-phosphate transaminase (isomerizing): glmS (TWT_606).
2. D-Glucosamine 6-phosphate => alpha-D-Glucosamine 1-phosphate. alpha-D-Glucosamine 1-phosphate <=> D-Glucosamine 6-phosphate (R02060, EC 5.4.2.10). Catalysed by phosphoglucosamine mutase: mrsA (TWT_146).
3. alpha-D-Glucosamine 1-phosphate => N-Acetyl-alpha-D-glucosamine 1-phosphate. Acetyl-CoA + alpha-D-Glucosamine 1-phosphate <=> CoA + N-Acetyl-alpha-D-glucosamine 1-phosphate (R05332, EC 2.3.1.157). Catalysed by bifunctional UDP-N-acetylglucosamine pyrophosphorylase / glucosamine-1-phosphate N-acetyltransferase: TWT_188.
4. N-Acetyl-alpha-D-glucosamine 1-phosphate => UDP-N-acetyl-alpha-D-glucosamine. UTP + N-Acetyl-alpha-D-glucosamine 1-phosphate <=> Diphosphate + UDP-N-acetyl-alpha-D-glucosamine (R00416, EC 2.7.7.23). Catalysed by bifunctional UDP-N-acetylglucosamine pyrophosphorylase / glucosamine-1-phosphate N-acetyltransferase: TWT_188.
5. UDP-N-acetyl-alpha-D-glucosamine => UDP-N-acetyl-3-(1-carboxyvinyl)-D-glucosamine. Phosphoenolpyruvate + UDP-N-acetyl-alpha-D-glucosamine <=> UDP-N-acetyl-3-(1-carboxyvinyl)-D-glucosamine + Orthophosphate (R00660, EC 2.5.1.7). Catalysed by UDP-N-acetylglucosamine 1-carboxyvinyltransferase: murA (TWT_508).
6. UDP-N-acetyl-3-(1-carboxyvinyl)-D-glucosamine => UDP-N-acetylmuramate. UDP-N-acetylmuramate + NAD+ <=> UDP-N-acetyl-3-(1-carboxyvinyl)-D-glucosamine + NADH + H+ (R03191, EC 1.3.1.98). Catalysed by UDP-N-acetylmuramate dehydrogenase: murB (TWT_718). Alternatively: UDP-N-acetylmuramate + NADP+ <=> UDP-N-acetyl-3-(1-carboxyvinyl)-D-glucosamine + NADPH + H+ (R03192, EC 1.3.1.98). Catalysed by UDP-N-acetylmuramate dehydrogenase: murB.

Reaction sequence 2
1. D-Glucose 1-phosphate => dTDP-glucose. dTTP + D-Glucose 1-phosphate <=> Diphosphate + dTDP-glucose (R02328, EC 2.7.7.24). Catalysed by glucose-1-phosphate thymidylyltransferase: rmlA (TWT_032).
2. dTDP-glucose => dTDP-4-oxo-6-deoxy-D-glucose. dTDP-glucose <=> dTDP-4-oxo-6-deoxy-D-glucose + H2O (R06513, EC 4.2.1.46). Catalysed by dTDP-glucose 4,6-dehydratase: rmlB (TWT_030).
3. dTDP-4-oxo-6-deoxy-D-glucose <=> dTDP-4-dehydro-beta-L-rhamnose (R06514, EC 5.1.3.13). Catalysed by dTDP-4-dehydrorhamnose 3,5-epimerase: rmlC (TWT_031).
4. dTDP-4-dehydro-beta-L-rhamnose => dTDP-L-rhamnose. dTDP-L-rhamnose + NADP+ <=> dTDP-4-dehydro-beta-L-rhamnose + NADPH + H+ (R02777, EC 1.1.1.133). Catalysed by dTDP-4-dehydrorhamnose reductase: rmlD (TWT_029).

Reaction sequence 3
1. D-Fructose 6-phosphate <=> D-Mannose 6-phosphate. D-Mannose 6-phosphate <=> D-Fructose 6-phosphate (R00772, EC 5.3.1.8). Catalysed by mannose-6-phosphate isomerase: manA (TWT_122).
2. D-Mannose 6-phosphate <=> D-Mannose 1-phosphate (R01818, EC 5.4.2.8). Catalysed by phosphomannomutase: pmmB (TWT_017), pmmA (TWT_127).
3. D-Mannose 1-phosphate => GDP-mannose. GTP + D-Mannose 1-phosphate <=> Diphosphate + GDP-mannose (R00885, EC 2.7.7.13). Catalysed by mannose-1-phosphate guanylyltransferase: manC (TWT_356).

Further reactions
  alpha-D-Glucose => alpha-D-Glucose 6-phosphate. ATP + alpha-D-Glucose <=> ADP + alpha-D-Glucose 6-phosphate (R01786, EC 2.7.1.2). Catalysed by glucokinase: glkA (TWT_213).
  alpha-D-Glucose 6-phosphate <=> D-Fructose 6-phosphate (R13199, EC 5.3.1.9). Catalysed by glucose-6-phosphate isomerase: gpi (TWT_342).

Name of this pathway: Biosynthesis of nucleotide sugars - Tropheryma whipplei Twist
KEGG pathway twh01250
Class: Pathway map

Modules complete in this genome
  dTDP-L-Rha biosynthesis, Glc-1P => dTDP-L-Rha (M00793)
  UDP-GlcNAc biosynthesis, prokaryotes, Fru-6P => UDP-GlcNAc (M00909)
  UDP-MurNAc biosynthesis, Fru-6P => UDP-MurNAc (M00995)
  GDP-Man biosynthesis, Fru-6P => GDP-Man (M01000)
